A KEGG organism pathway
Organism: Crocosphaera subtropica (Prokaryotes > Bacteria > Cyanobacteriota > Crocosphaera) (part 2 of 2)
Projected from a reference pathway through KEGG orthologs, so not all of it need apply to this organism.

Reaction sequence 13 (genes listed for only part of it):
6. Precorrin 5 => Precorrin 6X. Reaction R05219. No gene is listed for this step.
7. Precorrin 6X => Precorrin 6Y. Precorrin 6Y + NADP+ <=> Precorrin 6X + NADPH + H+ (R05150, EC 1.3.1.54). Catalysed by precorrin-6A/cobalt-precorrin-6A reductase: cbiJ.
8. Precorrin 6Y => Precorrin 8X. 2 S-Adenosyl-L-methionine + Precorrin 6Y <=> 2 S-Adenosyl-L-homocysteine + Precorrin 8X + CO2 (R05149, EC 2.1.1.132). Catalysed by precorrin-6B C5,15-methyltransferase / cobalt-precorrin-6B C5,C15-methyltransferase: cbiE.
9. Precorrin 8X <=> Hydrogenobyrinate (R05177, EC 5.4.99.61). Catalysed by precorrin-8X/cobalt-precorrin-8 methylmutase: cbiC2, cbiC1.
10. Hydrogenobyrinate => Hydrogenobyrinate a,c diamide. Hydrogenobyrinate + 2 L-Glutamine + 2 ATP + 2 H2O <=> Hydrogenobyrinate a,c diamide + 2 Orthophosphate + 2 L-Glutamate + 2 ADP (R05224, EC 6.3.5.9). Catalysed by cobyrinic acid a,c-diamide synthase: cbiA.
11. Hydrogenobyrinate a,c diamide => Cob(II)yrinate a,c diamide. Hydrogenobyrinate a,c diamide + Cobalt ion + ATP + H2O <=> Cob(II)yrinate a,c diamide + Orthophosphate + ADP + H+ (R05227, EC 6.6.1.2). Catalysed by cobaltochelatase CobN: cobN (cce_4752).

Reaction sequence 14 (genes listed for only part of it):
1. GTP => 2,5-Diamino-6-(5-phospho-D-ribosylamino)pyrimidin-4(3H)-one. GTP + 4 H2O <=> Formate + 2,5-Diamino-6-(5-phospho-D-ribosylamino)pyrimidin-4(3H)-one + 2 Orthophosphate (R00425, EC 3.5.4.25). Catalysed by 3,4-dihydroxy 2-butanone 4-phosphate synthase / GTP cyclohydrolase II: ribA (cce_1078).
2. 2,5-Diamino-6-(5-phospho-D-ribosylamino)pyrimidin-4(3H)-one => 5-Amino-6-(5'-phosphoribosylamino)uracil. 2,5-Diamino-6-(5-phospho-D-ribosylamino)pyrimidin-4(3H)-one + H2O <=> 5-Amino-6-(5'-phosphoribosylamino)uracil + Ammonia (R03459, EC 3.5.4.26). Catalysed by diaminohydroxyphosphoribosylaminopyrimidine deaminase / 5-amino-6-(5-phosphoribosylamino)uracil reductase: ribD (cce_3260).
3. 5-Amino-6-(5'-phosphoribosylamino)uracil => 5-Amino-6-(5'-phospho-D-ribitylamino)uracil. 5-Amino-6-(5'-phospho-D-ribitylamino)uracil + NADP+ <=> 5-Amino-6-(5'-phosphoribosylamino)uracil + NADPH + H+ (R03458, EC 1.1.1.193). Catalysed by diaminohydroxyphosphoribosylaminopyrimidine deaminase / 5-amino-6-(5-phosphoribosylamino)uracil reductase: ribD.
4. 5-Amino-6-(5'-phospho-D-ribitylamino)uracil => 5-Amino-6-(1-D-ribitylamino)uracil. Reaction R07280. No gene is listed for this step.
5. New starting compound: D-Ribulose 5-phosphate => L-3,4-Dihydroxybutan-2-one 4-phosphate. D-Ribulose 5-phosphate <=> L-3,4-Dihydroxybutan-2-one 4-phosphate + Formate (R07281, EC 4.1.99.12). Catalysed by 3,4-dihydroxy 2-butanone 4-phosphate synthase / GTP cyclohydrolase II: ribA.
6. 5-Amino-6-(1-D-ribitylamino)uracil + L-3,4-Dihydroxybutan-2-one 4-phosphate => 6,7-Dimethyl-8-(D-ribityl)lumazine. 5-Amino-6-(1-D-ribitylamino)uracil + L-3,4-Dihydroxybutan-2-one 4-phosphate <=> 6,7-Dimethyl-8-(D-ribityl)lumazine + 2 H2O + Orthophosphate (R04457, EC 2.5.1.78). Catalysed by 6,7-dimethyl-8-ribityllumazine synthase: ribH (cce_4679).
7. 6,7-Dimethyl-8-(D-ribityl)lumazine => Riboflavin. 2 6,7-Dimethyl-8-(D-ribityl)lumazine <=> Riboflavin + 5-Amino-6-(1-D-ribitylamino)uracil (R00066, EC 2.5.1.9). Catalysed by riboflavin synthase: ribC (cce_2342).
8. Riboflavin => FMN. ATP + Riboflavin <=> ADP + FMN (R00549, EC 2.7.1.26). Catalysed by riboflavin kinase / FMN adenylyltransferase: ribF (cce_0957).
9. FMN => FAD. ATP + FMN <=> Diphosphate + FAD (R00161, EC 2.7.7.2). Catalysed by riboflavin kinase / FMN adenylyltransferase: ribF.

Reaction sequence 15 (genes listed for only part of it):
1. Cob(II)yrinate a,c diamide => Adenosyl cobyrinate a,c diamide. 2 ATP + 2 Cob(II)yrinate a,c diamide + [Reduced NADPH---hemoprotein reductase] <=> 2 Triphosphate + 2 Adenosyl cobyrinate a,c diamide + [Oxidized NADPH---hemoprotein reductase] (R12184, EC 2.5.1.17). Catalysed by cob(I)alamin adenosyltransferase: cobO (cce_0802).
2. Adenosyl cobyrinate a,c diamide => Adenosyl cobyrinate hexaamide. Adenosyl cobyrinate a,c diamide + 4 L-Glutamine + 4 ATP + 4 H2O <=> Adenosyl cobyrinate hexaamide + 4 L-Glutamate + 4 Orthophosphate + 4 ADP (R05225, EC 6.3.5.10). Catalysed by adenosylcobyric acid synthase: cobQ (cce_3359).
3. Adenosyl cobyrinate hexaamide => Adenosyl cobinamide. ATP + Adenosyl cobyrinate hexaamide + (R)-1-Aminopropan-2-ol <=> ADP + Orthophosphate + Adenosyl cobinamide (R07302, EC 6.3.1.10). Catalysed by adenosylcobinamide-phosphate synthase: cbiB (cce_0450).
4. Adenosyl cobinamide => Adenosyl cobinamide phosphate. Adenosyl cobinamide + ATP <=> Adenosyl cobinamide phosphate + ADP (R05221, EC 2.7.1.156). Catalysed by adenosylcobinamide kinase / adenosylcobinamide-phosphate guanylyltransferase: cobU (cce_4757). Alternatively: Adenosyl cobinamide + GTP <=> Adenosyl cobinamide phosphate + GDP (R06558, EC 2.7.1.156). Catalysed by adenosylcobinamide kinase / adenosylcobinamide-phosphate guanylyltransferase: cobU.
Alternative to steps 3-4: Adenosyl cobyrinate hexaamide => Adenosyl cobinamide phosphate. Adenosyl cobyrinate hexaamide + D-1-Aminopropan-2-ol O-phosphate + ATP <=> Adenosyl cobinamide phosphate + ADP + Orthophosphate (R06529, EC 6.3.1.10). Catalysed by adenosylcobinamide-phosphate synthase: cbiB.
5. Adenosyl cobinamide phosphate => Adenosine-GDP-cobinamide. Adenosyl cobinamide phosphate + GTP <=> Adenosine-GDP-cobinamide + Diphosphate (R05222, EC 2.7.7.62). Catalysed by adenosylcobinamide kinase / adenosylcobinamide-phosphate guanylyltransferase: cobU.
6. New starting compound: Dimethylbenzimidazole => N1-(5-Phospho-alpha-D-ribosyl)-5,6-dimethylbenzimidazole. Reaction R04148. No gene is listed for this step.
7. N1-(5-Phospho-alpha-D-ribosyl)-5,6-dimethylbenzimidazole => alpha-Ribazole. Reaction R04594. No gene is listed for this step.
8. Adenosine-GDP-cobinamide + alpha-Ribazole => Cobamide coenzyme. Cobamide coenzyme + GMP <=> Adenosine-GDP-cobinamide + alpha-Ribazole (R05223, EC 2.7.8.26). Catalysed by adenosylcobinamide-GDP ribazoletransferase: cobS (cce_1645).

Reaction sequence 16:
1. L-Glutamine => Carbamoyl phosphate. 2 ATP + L-Glutamine + HCO3- + H2O <=> 2 ADP + Orthophosphate + L-Glutamate + Carbamoyl phosphate (R00575, EC 6.3.5.5). Catalysed by carbamoyl-phosphate synthase large subunit: carB (cce_2038); carbamoyl-phosphate synthase small subunit: carA (cce_0902).
2. Carbamoyl phosphate => N-Carbamoyl-L-aspartate. Carbamoyl phosphate + L-Aspartate <=> Orthophosphate + N-Carbamoyl-L-aspartate (R01397, EC 2.1.3.2). Catalysed by aspartate carbamoyltransferase catalytic subunit: pyrB (cce_4693).
3. N-Carbamoyl-L-aspartate => (S)-Dihydroorotate. (S)-Dihydroorotate + H2O <=> N-Carbamoyl-L-aspartate (R01993, EC 3.5.2.3). Catalysed by dihydroorotase: pyrC1 (cce_2627), pyrC2 (cce_3620).
4. (S)-Dihydroorotate => Orotate. (S)-Dihydroorotate + Fumarate <=> Orotate + Succinate (R01867, EC 1.3.98.1). Catalysed by dihydroorotate dehydrogenase (fumarate): cce_3252. Alternatively: (S)-Dihydroorotate + Quinone <=> Orotate + Hydroquinone (R01868, EC 1.3.5.2). Catalysed by dihydroorotate dehydrogenase: pyrD (cce_1125).
5. Orotate + 5-Phospho-alpha-D-ribose 1-diphosphate => Orotidine 5'-phosphate. Orotidine 5'-phosphate + Diphosphate <=> Orotate + 5-Phospho-alpha-D-ribose 1-diphosphate (R01870, EC 2.4.2.10). Catalysed by orotate phosphoribosyltransferase: pyrE (cce_1514); uridine monophosphate synthetase: pyrFE (cce_0502).
6. Orotidine 5'-phosphate => UMP. Orotidine 5'-phosphate <=> UMP + CO2 (R00965, EC 4.1.1.23). Catalysed by orotidine-5'-phosphate decarboxylase: pyrF (cce_1527); uridine monophosphate synthetase: pyrFE.

Reaction sequence 17 (genes listed for only part of it):
1. Sulfur-carrier protein => Adenylyl-[sulfur-carrier protein]. Reaction R07459. No gene is listed for this step.
2. Adenylyl-[sulfur-carrier protein] => Thiocarboxy-[sulfur-carrier protein]. Reaction R07461. No gene is listed for this step.
3. New starting compound: L-Tyrosine => Iminoglycine. Reaction R10246. No gene is listed for this step.
4. 1-Deoxy-D-xylulose 5-phosphate + Iminoglycine + Thiocarboxy-[sulfur-carrier protein] => 2-[(2R,5Z)-2-Carboxy-4-methylthiazol-5(2H)-ylidene]ethyl phosphate. 1-Deoxy-D-xylulose 5-phosphate + Iminoglycine + Thiocarboxy-[sulfur-carrier protein] <=> 2-[(2R,5Z)-2-Carboxy-4-methylthiazol-5(2H)-ylidene]ethyl phosphate + Sulfur-carrier protein + 2 H2O (R10247, EC 2.8.1.10). Catalysed by thiazole synthase: thiOG (cce_0307).
5. 2-[(2R,5Z)-2-Carboxy-4-methylthiazol-5(2H)-ylidene]ethyl phosphate => 2-(2-Carboxy-4-methylthiazol-5-yl)ethyl phosphate. Reaction R09977. No gene is listed for this step.
6. New starting compound: Aminoimidazole ribotide => 4-Amino-2-methyl-5-(phosphooxymethyl)pyrimidine. Aminoimidazole ribotide + S-Adenosyl-L-methionine <=> 4-Amino-2-methyl-5-(phosphooxymethyl)pyrimidine + 5'-Deoxyadenosine + L-Methionine + Formate + CO (R03472, EC 4.1.99.17). Catalysed by phosphomethylpyrimidine synthase: thiC (cce_3025).
7. 4-Amino-2-methyl-5-(phosphooxymethyl)pyrimidine => 4-Amino-5-hydroxymethyl-2-methylpyrimidine diphosphate. ATP + 4-Amino-2-methyl-5-(phosphooxymethyl)pyrimidine <=> ADP + 4-Amino-5-hydroxymethyl-2-methylpyrimidine diphosphate (R04509, EC 2.7.4.7). Catalysed by hydroxymethylpyrimidine/phosphomethylpyrimidine kinase: cce_3091.
8. 4-Amino-5-hydroxymethyl-2-methylpyrimidine diphosphate + 2-(2-Carboxy-4-methylthiazol-5-yl)ethyl phosphate => Thiamin monophosphate. 4-Amino-5-hydroxymethyl-2-methylpyrimidine diphosphate + 2-(2-Carboxy-4-methylthiazol-5-yl)ethyl phosphate <=> Thiamin monophosphate + Diphosphate + CO2 (R10712, EC 2.5.1.3). Catalysed by thiamine-phosphate pyrophosphorylase: thiE (cce_4686).
9. Thiamin monophosphate => Thiamin diphosphate. ATP + Thiamin monophosphate <=> ADP + Thiamin diphosphate (R00617, EC 2.7.4.16). Catalysed by thiamine-monophosphate kinase: thiL (cce_0123).

Reaction sequence 18 (genes listed for only part of it):
1. L-Valine <=> 3-Methyl-2-oxobutanoic acid. L-Valine + 2-Oxoglutarate <=> 3-Methyl-2-oxobutanoic acid + L-Glutamate (R01214, EC 2.6.1.42). Catalysed by branched-chain amino acid aminotransferase: ilvE (cce_1614).
2. 3-Methyl-2-oxobutanoic acid => 2-Dehydropantoate. 5,10-Methylenetetrahydrofolate + 3-Methyl-2-oxobutanoic acid + H2O <=> Tetrahydrofolate + 2-Dehydropantoate (R01226, EC 2.1.2.11). Catalysed by 3-methyl-2-oxobutanoate hydroxymethyltransferase: panB (cce_0314).
3. 2-Dehydropantoate => (R)-Pantoate. Reaction R02472. No gene is listed for this step.
4. New starting compound: L-Aspartate => beta-Alanine. L-Aspartate <=> beta-Alanine + CO2 (R00489, EC 4.1.1.11). Catalysed by aspartate 1-decarboxylase: panD (cce_0940).
5. (R)-Pantoate + beta-Alanine => Pantothenate. ATP + (R)-Pantoate + beta-Alanine <=> AMP + Diphosphate + Pantothenate (R02473, EC 6.3.2.1). Catalysed by pantoate ligase / CMP/dCMP kinase: panC (cce_3686).

Reaction sequence 19 (genes listed for only part of it):
1. Tetrahydrofolate => 5,10-Methylenetetrahydrofolate. 5,10-Methylenetetrahydrofolate + Glycine + H2O <=> Tetrahydrofolate + L-Serine (R00945, EC 2.1.2.1). Catalysed by glycine hydroxymethyltransferase: glyA (cce_3951).
2. 5,10-Methylenetetrahydrofolate <=> 5,10-Methenyltetrahydrofolate. 5,10-Methylenetetrahydrofolate + NADP+ <=> 5,10-Methenyltetrahydrofolate + NADPH (R01220, EC 1.5.1.5). Catalysed by methylenetetrahydrofolate dehydrogenase (NADP+) / methenyltetrahydrofolate cyclohydrolase: folD (cce_0811).
3. 5,10-Methenyltetrahydrofolate <=> 10-Formyltetrahydrofolate. 5,10-Methenyltetrahydrofolate + H2O <=> 10-Formyltetrahydrofolate + H+ (R01655, EC 3.5.4.9). Catalysed by methylenetetrahydrofolate dehydrogenase (NADP+) / methenyltetrahydrofolate cyclohydrolase: folD.
4. 10-Formyltetrahydrofolate => Tetrahydrofolate. Reaction R00943. No gene is listed for this step.

Further reactions:
Chorismate <=> 4-Hydroxybenzoate. 4-Hydroxybenzoate + Pyruvate <=> Chorismate (R01302, EC 4.1.3.40). Catalysed by chorismate lyase: cce_1904.
4-Hydroxybenzoate + all-trans-Polyprenyl diphosphate => 4-Hydroxy-3-polyprenylbenzoate. all-trans-Polyprenyl diphosphate + 4-Hydroxybenzoate <=> 4-Hydroxy-3-polyprenylbenzoate + Diphosphate (R05000, EC 2.5.1.39). Catalysed by 4-hydroxybenzoate polyprenyltransferase: ubiA (cce_2564).
Coproporphyrin III => Fe-coproporphyrin III. Fe-coproporphyrin III + 2 H+ <=> Coproporphyrin III + Fe2+ (R11329, EC 4.99.1.9). Catalysed by protoporphyrin/coproporphyrin ferrochelatase: hemH, cce_3158.
D-Fructose 6-phosphate => D-Mannose 6-phosphate. D-Mannose 6-phosphate <=> D-Fructose 6-phosphate (R00772, EC 5.3.1.8). Catalysed by mannose-6-phosphate isomerase: manA1 (cce_2771), manA2 (cce_4404).
7,8-Dihydroneopterin => 6-(Hydroxymethyl)-7,8-dihydropterin. 7,8-Dihydroneopterin <=> Glycolaldehyde + 6-(Hydroxymethyl)-7,8-dihydropterin (R03504, EC 4.1.2.25). Catalysed by 7,8-dihydroneopterin aldolase/epimerase/oxygenase: folB (cce_4420).
6-(Hydroxymethyl)-7,8-dihydropterin => Dihydropteroate. 6-(Hydroxymethyl)-7,8-dihydropterin + 4-Aminobenzoate <=> Dihydropteroate + H2O (R03066, EC 2.5.1.15). Catalysed by dihydropteroate synthase: folP (cce_4305).
6-Hydroxymethyl-7,8-dihydropterin diphosphate => Dihydropteroate. 6-Hydroxymethyl-7,8-dihydropterin diphosphate + 4-Aminobenzoate <=> Diphosphate + Dihydropteroate (R03067, EC 2.5.1.15). Catalysed by dihydropteroate synthase: folP.
Dihydropteroate => Dihydrofolate. ATP + Dihydropteroate + L-Glutamate <=> ADP + Orthophosphate + Dihydrofolate (R02237, EC 6.3.2.12, 6.3.2.17). Catalysed by dihydrofolate synthase / folylpolyglutamate synthase: folC (cce_4130).
UDP-glucose => UDP-glucuronate. UDP-glucose + H2O + 2 NAD+ <=> UDP-glucuronate + 2 NADH + 2 H+ (R00286, EC 1.1.1.22). Catalysed by UDPglucose 6-dehydrogenase: ugd (cce_3423).
D-Glucuronate => L-Gulonate. L-Gulonate + NADP+ <=> D-Glucuronate + NADPH + H+ (R01481, EC 1.1.1.2). Catalysed by alcohol dehydrogenase (NADP+): cce_0782.
L-Gulono-1,4-lactone => Ascorbate. L-Gulono-1,4-lactone + Oxygen <=> Ascorbate + Hydrogen peroxide (R10053, EC 1.1.3.8). Catalysed by L-gulonolactone oxidase: cce_4306.
3-Amino-2-oxopropyl phosphate => Pyridoxine phosphate. 3-Amino-2-oxopropyl phosphate + 1-Deoxy-D-xylulose 5-phosphate <=> Pyridoxine phosphate + Orthophosphate + 2 H2O (R05838, EC 2.6.99.2). Catalysed by pyridoxine 5-phosphate synthase: pdxJ (cce_3300).
Pyridoxine phosphate => Pyridoxal phosphate. Pyridoxine phosphate + Oxygen <=> Hydrogen peroxide + Pyridoxal phosphate (R00278, EC 1.4.3.5). Catalysed by pyridoxamine 5'-phosphate oxidase: cce_0651, pdxH (cce_0797).
Thiamin monophosphate => Thiamine. Thiamin monophosphate + H2O <=> Thiamine + Orthophosphate (R02135, EC 3.1.3.1). Catalysed by alkaline phosphatase: cce_3493.
5-Amino-6-(1-D-ribitylamino)uracil => 5-Amino-5-(4-hydroxybenzyl)-6-(D-ribitylimino)-5,6-dihydrouracil. 5-Amino-6-(1-D-ribitylamino)uracil + L-Tyrosine + S-Adenosyl-L-methionine <=> 5-Amino-5-(4-hydroxybenzyl)-6-(D-ribitylimino)-5,6-dihydrouracil + Iminoglycine + L-Methionine + 5'-Deoxyadenosine (R12161, EC 2.5.1.147). Catalysed by 5-amino-6-(D-ribitylamino)uracil---L-tyrosine 4-hydroxyphenyl transferase: cce_4539.
5-Amino-5-(4-hydroxybenzyl)-6-(D-ribitylimino)-5,6-dihydrouracil => 7,8-Didemethyl-8-hydroxy-5-deazariboflavin. 5-Amino-5-(4-hydroxybenzyl)-6-(D-ribitylimino)-5,6-dihydrouracil + S-Adenosyl-L-methionine <=> 7,8-Didemethyl-8-hydroxy-5-deazariboflavin + Ammonia + L-Methionine + 5'-Deoxyadenosine (R12162, EC 4.3.1.32). Catalysed by 7,8-didemethyl-8-hydroxy-5-deazariboflavin synthase: cce_2717.
7,8-Diaminononanoate => Dethiobiotin. ATP + 7,8-Diaminononanoate + CO2 <=> ADP + Orthophosphate + Dethiobiotin (R03182, EC 6.3.3.3). Catalysed by dethiobiotin synthetase: bioD.
(2R)-O-Phospho-3-sulfolactate => (2R)-3-Sulfolactate. (2R)-O-Phospho-3-sulfolactate + H2O <=> (2R)-3-Sulfolactate + Orthophosphate (R05789, EC 3.1.3.71). Catalysed by 2-phosphosulfolactate phosphatase: cce_1018.
3-Aminopropanal => beta-Alanine. 3-Aminopropanal + NAD+ + H2O <=> beta-Alanine + NADH + H+ (R00904, EC 1.2.1.3). Catalysed by aldehyde dehydrogenase (NAD+): cce_2680, cce_3229.
gamma-L-Glutamyl-L-cysteine => Glutathione. ATP + gamma-L-Glutamyl-L-cysteine + Glycine <=> ADP + Orthophosphate + Glutathione (R00497, EC 6.3.2.3). Catalysed by glutathione synthase: gshB (cce_0490).
2-Methyl-6-solanyl-1,4-benzoquinol => Plastoquinol-9. S-Adenosyl-L-methionine + 2-Methyl-6-solanyl-1,4-benzoquinol <=> S-Adenosyl-L-homocysteine + Plastoquinol-9 (R10709, EC 2.1.1.295). Catalysed by MPBQ/MSBQ methyltransferase: cce_2731.
7,8-Dihydroneopterin 3'-triphosphate => 7,8-Dihydroneopterin. 7,8-Dihydroneopterin 3'-triphosphate + 3 H2O <=> 7,8-Dihydroneopterin + 3 Orthophosphate (R04620, EC 3.1.3.1). Catalysed by alkaline phosphatase: cce_3493; alkaline phosphatase D: cce_3495, phoD (cce_4374).
Chorismate => 4-Amino-4-deoxychorismate. Chorismate + L-Glutamine <=> 4-Amino-4-deoxychorismate + L-Glutamate (R01716, EC 2.6.1.85). Catalysed by para-aminobenzoate synthetase component I: trpE2 (cce_3401).
4-Amino-4-deoxychorismate => 4-Aminobenzoate. 4-Amino-4-deoxychorismate <=> 4-Aminobenzoate + Pyruvate (R05553, EC 4.1.3.38). Catalysed by 4-amino-4-deoxychorismate lyase: cce_3751.
Heme => Heme O. Heme + H2O + trans,trans-Farnesyl diphosphate <=> Heme O + Diphosphate (R07411, EC 2.5.1.141). Catalysed by heme o synthase: ctaB (cce_4600).
Heme O => Heme A. Heme O + H2O + 2 Acceptor <=> Heme A + 2 Reduced acceptor (R07412, EC 1.17.99.9). Catalysed by heme a synthase: cce_4599.
GTP => 7,8-Dihydroneopterin 3'-triphosphate. GTP + H2O <=> 7,8-Dihydroneopterin 3'-triphosphate + Formate (R00424, EC 3.5.4.16). Catalysed by GTP cyclohydrolase IA: folE2 (cce_1501), folE1 (cce_3935).
7,8-Dihydroneopterin 3'-triphosphate => 6-Pyruvoyltetrahydropterin. 7,8-Dihydroneopterin 3'-triphosphate <=> 6-Pyruvoyltetrahydropterin + Triphosphate (R04286, EC 4.2.3.12). Catalysed by 6-pyruvoyltetrahydropterin/6-carboxytetrahydropterin synthase: ptpS (cce_0493), cce_2115.
4-Methyl-5-(2-phosphooxyethyl)thiazole + 4-Amino-5-hydroxymethyl-2-methylpyrimidine diphosphate => Thiamin monophosphate. 4-Amino-5-hydroxymethyl-2-methylpyrimidine diphosphate + 4-Methyl-5-(2-phosphooxyethyl)thiazole <=> Diphosphate + Thiamin monophosphate (R03223, EC 2.5.1.3). Catalysed by thiamine-phosphate pyrophosphorylase: thiE.
NAD+ => NADP+. ATP + NAD+ <=> ADP + NADP+ (R00104, EC 2.7.1.23). Catalysed by NAD+ kinase: cce_0805, cce_4075.
Tetrahydrofolate <=> THF-L-glutamate. ATP + Tetrahydrofolate + L-Glutamate <=> ADP + Orthophosphate + THF-L-glutamate (R00942, EC 6.3.2.17). Catalysed by dihydrofolate synthase / folylpolyglutamate synthase: folC.
UDP-glucuronate <=> UDP-D-galacturonate (R01385, EC 5.1.3.6). Catalysed by UDP-glucuronate 4-epimerase: cce_2101.
4-Amino-5-hydroxymethyl-2-methylpyrimidine => 4-Amino-2-methyl-5-(phosphooxymethyl)pyrimidine. ATP + 4-Amino-5-hydroxymethyl-2-methylpyrimidine <=> ADP + 4-Amino-2-methyl-5-(phosphooxymethyl)pyrimidine (R03471, EC 2.7.1.49). Catalysed by hydroxymethylpyrimidine/phosphomethylpyrimidine kinase: cce_3091.
Enzyme N6-(dihydrolipoyl)lysine <=> Enzyme N6-(lipoyl)lysine. Enzyme N6-(dihydrolipoyl)lysine + NAD+ <=> Enzyme N6-(lipoyl)lysine + NADH + H+ (R07618, EC 1.8.1.4). Catalysed by dihydrolipoyl dehydrogenase: lpdA (cce_0735).
L-Methionine => S-Adenosyl-L-methionine. Orthophosphate + Diphosphate + S-Adenosyl-L-methionine <=> ATP + L-Methionine + H2O (R00177, EC 2.5.1.6). Catalysed by S-adenosylmethionine synthetase: metK (cce_1822).
Nicotinate => Nicotinate D-ribonucleotide. Nicotinate D-ribonucleotide + Diphosphate + ADP + Orthophosphate <=> Nicotinate + 5-Phospho-alpha-D-ribose 1-diphosphate + ATP + H2O + H+ (R01724, EC 6.3.4.21). Catalysed by nicotinate phosphoribosyltransferase: cce_2759.
Cob(I)alamin => Cobamide coenzyme. ATP + Cob(I)alamin <=> Triphosphate + Cobamide coenzyme (R01492, EC 2.5.1.17). Catalysed by cob(I)alamin adenosyltransferase: cobO.
3-(4-Hydroxyphenyl)pyruvate => Homogentisate. 3-(4-Hydroxyphenyl)pyruvate + Oxygen <=> Homogentisate + CO2 (R02521, EC 1.13.11.27). Catalysed by 4-hydroxyphenylpyruvate dioxygenase: cce_1311.
L-Cysteine => [Enzyme]-S-sulfanylcysteine. [Enzyme]-cysteine + L-Cysteine <=> [Enzyme]-S-sulfanylcysteine + L-Alanine (R07460, EC 2.8.1.7). Catalysed by cysteine desulfurase: cce_0202, cce_0279, nifS (cce_0557), cce_5234.
Octanoic acid => [Lipoyl-carrier protein E2]-N6-octanoyl-L-lysine. ATP + Octanoic acid + Lipoyl-carrier protein E2 <=> [Lipoyl-carrier protein E2]-N6-octanoyl-L-lysine + AMP + Diphosphate (R12429, EC 6.3.1.20). Catalysed by lipoate---protein ligase: cce_3680.
THF-polyglutamate <=> THF-polyglutamate. ATP + THF-polyglutamate(n) + L-Glutamate <=> ADP + Orthophosphate + THF-polyglutamate(n+1) (R04241, EC 6.3.2.17). Catalysed by dihydrofolate synthase / folylpolyglutamate synthase: folC.

Other genes on the map:
folK (cce_2591): 2-amino-4-hydroxy-6-hydroxymethyldihydropteridine pyrophosphokinase [K00950; EC 2.7.6.3]

This pathway is Biosynthesis of cofactors - Crocosphaera subtropica.
KEGG pathway cyt01240

Modules complete in this genome:
Tocopherol/tocotorienol biosynthesis, homogentisate + phytyl/geranylgeranyl-PP => tocopherol/tocotorienol (M00112)
Adenine ribonucleotide biosynthesis, IMP => ADP,ATP (M00049)
Pyrimidine ribonucleotide biosynthesis, UMP => UDP/UTP,CDP/CTP (M00052)
NAD biosynthesis, aspartate => quinolinate => NAD (M00115)
Coenzyme A biosynthesis, pantothenate => CoA (M00120)
Heme biosynthesis, plants and bacteria, glutamate => heme (M00121)
Pimeloyl-ACP biosynthesis, BioC-BioH pathway, malonyl-ACP => pimeloyl-ACP (M00572)
Lipoic acid biosynthesis, plants and bacteria, octanoyl-ACP => dihydrolipoyl-E2/H (M00881)
Molybdenum cofactor biosynthesis, GTP => molybdenum cofactor (M00880)
Biotin biosynthesis, BioU pathway, pimeloyl-ACP/CoA => biotin (M00950)
